Path2Models BMID000000141622: Propanoate metabolism
Organism: Micromonospora aurantiaca (strain ATCC 27029 / DSM 43813 / JCM 10878 / NBRC 16125 / INA 9442)
21 reactions and 36 genes.
The model assigns no subsystems; reactions are grouped by the KEGG pathway of their KEGG reaction, so a group may be only a fragment of its pathway. Arrows are two-way because the pipeline did not curate directions.

1. Acetyl-CoA:acetyl-CoA C-acetyltransferase (MNXR341_i), EC 2.3.1.16, 2.3.1.9
   CoA + acetoacetyl-CoA(4-) ⇌ 2 acetyl-CoA(4-)  (intracellular)
   Genes: Micau_0206 or Micau_0914 or Micau_2141 or Micau_3776 or Micau_5099

2. 3-Oxopropanoate:NAD+ oxidoreductase (decarboxylating, CoA-acetylating) (MNXR3607_i), EC 1.2.1.-, 1.2.1.18, 1.2.1.27
   CoA + 3-oxopropanoate + NAD(+) ⇌ NADH(2-) + CO(2) + acetyl-CoA(4-)  (intracellular)
   Genes: Micau_5076 or MetaCyc_GHOD_5121_MONOMER

3. 3-Oxopropanoate:NADP+ oxidoreductase (decarboxylating, CoA-acetylating) (MNXR5704_i), EC 1.2.1.-, 1.2.1.18
   CO(2) + acetyl-CoA(4-) + NADPH ⇌ CoA + 3-oxopropanoate + NADP(+)  (intracellular)
   Genes: Micau_5076

4. beta-alanine:2-oxoglutarate aminotransferase (MNXR32735_i), EC 2.6.1.19, 2.6.1.55
   3-oxopropanoate + L-glutamate ⇌ beta-alanine zwitterion + 2-oxoglutarate  (intracellular)
   Genes: Micau_5077 or Micau_0983 or Micau_4216 or MetaCyc_GHOD_996_MONOMER

5. L-Alanine:3-oxopropanoate aminotransferase (MNXR738_i), EC 2.6.1.18
   3-oxopropanoate + L-alanine zwitterion ⇌ beta-alanine zwitterion + pyruvate  (intracellular)
   Genes: Micau_0983 or Micau_4216 or Micau_5077

6. 3-oxopropanoate:NADP+ oxidoreductase (CoA-malonylating) (MNXR8994_i), EC 1.2.1.-, 1.2.1.18, 1.2.1.75
   H(+) + malonyl-CoA(5-) + NADPH ⇌ CoA + 3-oxopropanoate + NADP(+)  (intracellular)
   Genes: Micau_5076

7. Acetyl-CoA:carbon-dioxide ligase (ADP-forming) (MNXR358_i), EC 6.4.1.2
   H(+) + malonyl-CoA(5-) + ADP + phosphate ⇌ acetyl-CoA(4-) + ATP + bicarbonate  (intracellular)
   Genes: Micau_0075 or Micau_3499 or Micau_3500 or Micau_3501 or Micau_0830

8. Propanoyl-CoA:carbon-dioxide ligase (ADP-forming) (MNXR4384_i), EC 6.4.1.3
   H(+) + (S)-methylmalonyl-CoA(5-) + ADP + phosphate ⇌ ATP + bicarbonate + propionyl-CoA(4-)  (intracellular)
   Genes: Micau_0849 or Micau_5912

9. (S)-Methylmalonate semialdehyde:NAD+ oxidoreductase (CoA-propanoylating) (MNXR3609_i), EC 1.2.1.27
   CoA + NAD(+) + (S)-methylmalonate semialdehyde ⇌ NADH(2-) + CO(2) + propionyl-CoA(4-)  (intracellular)
   Genes: Micau_5076

10. 3-Oxopropanoate:NAD+ oxidoreductase (decarboxylating, CoA-acetylating) (MNXR15324_i), EC 1.2.1.18
   H(+) + NADH(2-) + (R)-methylmalonyl-CoA(5-) ⇌ CoA + NAD(+) + (S)-methylmalonate semialdehyde  (intracellular)
   Genes: Micau_5076

11. propanoyl-CoA:phosphate propanoyltransferase (MNXR4501_i), EC 2.3.1.8, 2.3.1.n10
   CoA + propanoyl phosphate ⇌ propionyl-CoA(4-) + phosphate  (intracellular)
   Genes: Micau_5226

12. propanoyl-CoA:formate C-propanoyltransferase (MNXR3938_i), EC 2.3.1.54
   formate + propionyl-CoA(4-) ⇌ CoA + 2-oxobutanoate  (intracellular)
   Genes: Micau_2388

13. Propionyladenylate:CoA propionyltransferase (MNXR5630_i), EC 6.2.1.1, 6.2.1.17
   H(+) + AMP + propionyl-CoA(4-) ⇌ CoA + propanoyl-AMP(1-)  (intracellular)
   Genes: Micau_4920 or Micau_0428

14. ATP:propanoate adenylyltransferase (MNXR5887_i), EC 2.8.3.1, 6.2.1.1, 6.2.1.17
   H(+) + ATP + propionate ⇌ diphosphate(3-) + propanoyl-AMP(1-)  (intracellular)
   Genes: Micau_4920 or Micau_0428

15. Propanoyl-CoA:(acceptor) 2,3-oxidoreductase (MNXR59645_i), EC 1.3.8.7, 1.3.99.3
   Electron-transferring flavoprotein + propionyl-CoA(4-) ⇌ a reduced electron-transfer flavoprotein + acryloyl-CoA(4-)  (intracellular)
   Genes: Micau_0196 or Micau_1667 or Micau_2615 or Micau_5910

16. 3-Hydroxypropionyl-CoA hydro-lyase (MNXR4458_i), EC 4.2.1.116, 4.2.1.17
   H2O + acryloyl-CoA(4-) ⇌ 3-hydroxypropanoyl-CoA(4-)  (intracellular)
   Genes: Micau_0249 or Micau_2142 or Micau_3782

17. ATP:propanoate phosphotransferase (MNXR4375_i), EC 2.7.2.1, 2.7.2.15
   ATP + propionate ⇌ propanoyl phosphate + ADP  (intracellular)
   Genes: Micau_5227

18. Succinate:CoA ligase (ADP-forming) (MNXR4958_i), EC 6.2.1.4, 6.2.1.5
   ADP + phosphate + succinyl-CoA(5-) ⇌ CoA + succinate(2-) + ATP  (intracellular)
   Genes: Micau_5397 or Micau_5398

19. Succinate:CoA ligase (GDP-forming) (MNXR55927_i), EC 6.2.1.4
   H(+) + CoA + succinate(2-) + GTP ⇌ GDP(2-) + phosphate + succinyl-CoA(5-)  (intracellular)
   Genes: Micau_5397 or Micau_5398

20. (R)-Methylmalonyl-CoA CoA-carbonylmutase (MNXR3604_i), EC 5.4.99.2
   succinyl-CoA(5-) ⇌ (R)-methylmalonyl-CoA(5-)  (intracellular)
   Genes: Micau_0810 or Micau_5073 or Micau_5399

21. Methylmalonyl-CoA epimerase (MNXR3601_i), EC 5.1.99.1
   (R)-methylmalonyl-CoA(5-) ⇌ (S)-methylmalonyl-CoA(5-)  (intracellular)
   Genes: Micau_5100